Valine, leucine and isoleucine biosynthesis in Secundilactobacillus paracollinoides DSM 15502 = JCM 11969
Subsystem of Lactobacillus paracollinoides DSM 15502 = JCM 11969 (Tjmoutinho/Lactobacillus), a genome-scale metabolic model of Secundilactobacillus paracollinoides DSM 15502 = JCM 11969. It holds 7 reactions and 6 genes.
The model file names no subsystems; reactions are grouped by the subsystem or pathway that their identifiers have in BiGG, VMH, KEGG or MetaCyc, so a group may be only a fragment of its pathway.

1. acetyl-CoA:3-methyl-2-oxobutanoate C-acetyltransferase (thioester-hydrolysing, carboxymethyl-forming), EC 2.3.3.13, 4.1.3.12
   H2O + Acetyl-CoA + 3-Methyl-2-oxobutanoate → CoA + H+ + 2-Isopropylmalate  (cytosol)
   Genes: 1423785_._4_._peg_._1616

2. 2-Isopropylmalate hydro-lyase, EC 4.2.1.33
   2-Isopropylmalate ⇌ H2O + 2-Isopropylmaleate  (cytosol)
   Genes: 1423785_._4_._peg_._1613 or 1423785_._4_._peg_._1614 or (1423785_._4_._peg_._1613 and 1423785_._4_._peg_._1614)

3. 3-Isopropylmalate hydro-lyase, EC 4.2.1.33
   3-Isopropylmalate ⇌ H2O + 2-Isopropylmaleate  (cytosol)
   Genes: 1423785_._4_._peg_._1613 or 1423785_._4_._peg_._1614 or (1423785_._4_._peg_._1613 and 1423785_._4_._peg_._1614)

4. 3-Isopropylmalate:NAD+ oxidoreductase, EC 1.1.1.85
   NAD + 3-Isopropylmalate ⇌ NADH + H+ + 2-isopropyl-3-oxosuccinate  (cytosol)
   Genes: 1423785_._4_._peg_._1615 or 1423785_._4_._peg_._1615

5. 2-Oxo-4-methyl-3-carboxypentanoate decarboxylation
   H+ + 2-isopropyl-3-oxosuccinate → CO2 + 4MOP  (cytosol)
   Genes: 1423785_._4_._peg_._1615

6. (R)-2,3-Dihydroxy-3-methylpentanoate hydro-lyase, EC 4.2.1.9
   2,3-Dihydroxy-3-methylvalerate → H2O + 3MOP  (cytosol)
   Genes: 1423785_._4_._peg_._1467 or 1423785_._4_._peg_._240

7. (2R,3S)-3-methylmalate:NAD+ oxidoreductase, EC 1.1.1.85
   NADH + CO2 + 2-Oxobutyrate ⇌ NAD + D-erythro-3-Methylmalate  (cytosol)
   Genes: 1423785_._4_._peg_._1615